Model Exported from COBRA Toolbox (emilpaulitz/PCM): MetaCyc:pyridoxal 5'-phosphate salvage II (plants)
Organism: Arabidopsis thaliana
3 reactions and 4 genes.

- O2, oxygen + Pyridoxine phosphate → Hydrogen peroxide + Pyridoxal phosphate in the chloroplast. pyridoxine 5'-phosphate:oxygen oxidoreductase (EC 1.4.3.5), encoded by lcl_NC_003076.8_prot_NP_568717.2_7636 or lcl_NC_003076.8_prot_NP_974918.1_7637. Imported from aragem model, gpr from Uniprot
- NADP+ + Pyridoxine ⇌ NADPH + H+, proton + Pyridoxal in the chloroplast. pyridoxine:NADP+ 4-oxidoreductase (EC 1.1.1.65), encoded by PLR1 [AT5G53580] or lcl_NC_003076.8_prot_NP_200170.2_8311. Imported from aragem model, gpr from Uniprot
- H2O, water + O2, oxygen + H+, proton + Pyridoxamine phosphate → Ammonia + Hydrogen peroxide + Pyridoxal phosphate in the chloroplast. pyridoxamine-5'-phosphate:oxygen oxidoreductase (deaminating) (EC 1.4.3.5), encoded by lcl_NC_003076.8_prot_NP_568717.2_7636 or lcl_NC_003076.8_prot_NP_974918.1_7637. Imported from aragem model, gpr from Uniprot

Genes: lcl_NC_003076.8_prot_NP_568717.2_7636, lcl_NC_003076.8_prot_NP_974918.1_7637, PLR1, lcl_NC_003076.8_prot_NP_200170.2_8311